Path2Models BMID000000141426: Glyoxylate and dicarboxylate metabolism
Organism: Shewanella denitrificans (strain OS217 / ATCC BAA-1090 / DSM 15013)
27 reactions and 41 genes.
The model assigns no subsystems; reactions are grouped by the KEGG pathway of their KEGG reaction, so a group may be only a fragment of its pathway. Arrows are two-way because the pipeline did not curate directions.

1. isocitrate hydro-lyase (cis-aconitate-forming), EC 4.2.1.3
   H2O + cis-aconitate(3-) <=> isocitrate(3-)  (intracellular)
   Genes: Sden_1666 or Sden_3377

2. isocitrate glyoxylate-lyase (succinate-forming), EC 4.1.3.1
   isocitrate(3-) <=> succinate(2-) + glyoxylate  (intracellular)
   Genes: Sden_1246

3. L-Serine:glyoxylate aminotransferase, EC 2.6.1.45
   L-serine + glyoxylate <=> glycine + 3-hydroxypyruvate  (intracellular)
   Genes: Sden_0404 or Sden_0631 or Sden_1142

4. 5,10-Methylenetetrahydrofolate:glycine hydroxymethyltransferase, EC 2.1.2.1
   (6R)-5,10-methylenetetrahydrofolate + H2O + glycine <=> L-serine + (6S)-5,6,7,8-tetrahydrofolate  (intracellular)
   Genes: Sden_0631 or Sden_1142 or Sden_0833 or MetaCyc_GHKQ_654_MONOMER or MetaCyc_GHKQ_1177_MONOMER

5. 10-Formyltetrahydrofolate amidohydrolase, EC 3.5.1.10
   H2O + 10-formyltetrahydrofolate(2-) <=> H(+) + formate + (6S)-5,6,7,8-tetrahydrofolate  (intracellular)
   Genes: Sden_1549 or MetaCyc_GHKQ_1606_MONOMER

6. N-Formyl-L-glutamate amidohydrolase, EC 3.5.1.68
   formate + L-glutamate <=> N-formyl-L-glutamate(2-) + H2O  (intracellular)

7. glycine synthase, EC 1.4.4.2, 1.8.1.4, 2.1.2.10
   glycine + (6S)-5,6,7,8-tetrahydrofolate + NAD(+) <=> NADH(2-) + CO(2) + NH4(+) + (6R)-5,10-methylenetetrahydrofolate  (intracellular)
   Genes: Sden_0834 or Sden_0833 or MetaCyc_GHKQ_865_MONOMER

8. (S)-malate:NAD+ oxidoreductase, EC 1.1.1.299, 1.1.1.37, 1.1.1.38
   H(+) + NADH(2-) + oxaloacetate <=> NAD(+) + (S)-malate  (intracellular)
   Genes: Sden_0826 or MetaCyc_GHKQ_858_MONOMER

9. acetyl-CoA:glyoxylate C-acetyltransferase (thioester-hydrolysing, carboxymethyl-forming), EC 2.3.3.9, 4.1.3.2
   H2O + acetyl-CoA(4-) + glyoxylate <=> H(+) + CoA + (S)-malate  (intracellular)
   Genes: Sden_0217 or Sden_1245 or MetaCyc_GHKQ_223_MONOMER or MetaCyc_GHKQ_1287_MONOMER

10. D-Glycerate:NAD+ 2-oxidoreductase, EC 1.1.1.26, 1.1.1.29, 1.1.1.79, 1.1.1.81
   H(+) + NADH(2-) + 3-hydroxypyruvate <=> D-glycerate + NAD(+)  (intracellular)
   Genes: Sden_2881

11. (R)-Glycerate:NAD+ oxidoreductase, EC 1.1.1.-, 1.1.1.60
   H(+) + NADH(2-) + 2-hydroxy-3-oxopropanoate <=> D-glycerate + NAD(+)  (intracellular)
   Genes: Sden_2289

12. (R)-Glycerate:NADP+ oxidoreductase, EC 1.1.1.60
   H(+) + 2-hydroxy-3-oxopropanoate + NADPH <=> D-glycerate + NADP(+)  (intracellular)
   Genes: Sden_2289 or MetaCyc_GHKQ_2365_MONOMER

13. D-Glycerate:NADP+ 2-oxidoreductase, EC 1.1.1.79, 1.1.1.81, 1.1.1.92
   H(+) + 3-hydroxypyruvate + NADPH <=> D-glycerate + NADP(+)  (intracellular)
   Genes: Sden_2881

14. glycolate:NADP+ oxidoreductase, EC 1.1.1.26, 1.1.1.79
   H(+) + NADPH + glyoxylate <=> glycolate + NADP(+)  (intracellular)
   Genes: Sden_2881

15. 2-Phosphoglycolate phosphohydrolase, EC 3.1.3.18
   H2O + 2-phosphonatoglycolate(3-) <=> glycolate + phosphate  (intracellular)
   Genes: Sden_0268 or Sden_1950 or Sden_2300 or MetaCyc_GHKQ_281_MONOMER or MetaCyc_GHKQ_2023_MONOMER

16. Glycolate:NAD+ oxidoreductase, EC 1.1.1.26, 1.1.1.29, 1.1.1.79
   H(+) + NADH(2-) + glyoxylate <=> glycolate + NAD(+)  (intracellular)
   Genes: Sden_2881

17. Glycolate:oxygen 2-oxidoreductase, EC 1.1.3.-, 1.1.3.15
   hydrogen peroxide + glyoxylate <=> glycolate + dioxygen  (intracellular)
   Genes: Sden_2881

18. glycolate:acceptor 2-oxidoreductase, EC 1.1.99.14
   AH2 + glyoxylate <=> glycolate + an oxidized electron acceptor  (intracellular)
   Genes: Sden_2881

19. D-Ribulose 1,5-bisphosphate oxygenase, EC 4.1.1.-, 4.1.1.39
   2 H(+) + 3-phospho-D-glycerate + 2-phosphonatoglycolate(3-) <=> D-ribulose 1,5-bisphosphate(4-) + dioxygen  (intracellular)
   Genes: Sden_3046

20. hydrogen-peroxide:hydrogen-peroxide oxidoreductase, EC 1.11.1.21, 1.11.1.6
   2 H2O + dioxygen <=> 2 hydrogen peroxide  (intracellular)
   Genes: MetaCyc_GHKQ_1432_MONOMER

21. L-Glutamate:ammonia ligase (ADP-forming), EC 6.3.1.2
   H(+) + L-glutamine zwitterion + ADP + phosphate <=> NH4(+) + ATP + L-glutamate  (intracellular)
   Genes: Sden_3032 or Sden_3454 or Sden_2695 or MetaCyc_GHKQ_3141_MONOMER or MetaCyc_GHKQ_3573_MONOMER

22. Glycine:2-oxoglutarate aminotransferase, EC 2.6.1.4, 2.6.1.44
   2-oxoglutarate + glycine <=> glyoxylate + L-glutamate  (intracellular)
   Genes: Sden_0404

23. 4-hydroxy-2-oxoglutarate glyoxylate-lyase (pyruvate-forming), EC 4.1.1.3, 4.1.2.14, 4.1.3.16
   pyruvate + glyoxylate <=> 4-hydroxy-2-oxoglutarate(2-)  (intracellular)
   Genes: Sden_2076

24. citrate hydro-lyase (cis-aconitate-forming), EC 4.2.1.3, 4.2.1.4
   H2O + cis-aconitate(3-) <=> citrate  (intracellular)
   Genes: Sden_1666 or Sden_3377 or MetaCyc_GHKQ_1726_MONOMER or MetaCyc_GHKQ_3490_MONOMER

25. acetyl-CoA:oxaloacetate C-acetyltransferase (thioester-hydrolysing), EC 2.3.3.1, 2.3.3.3, 4.1.3.7
   H2O + acetyl-CoA(4-) + oxaloacetate <=> H(+) + CoA + citrate  (intracellular)
   Genes: Sden_2189 or MetaCyc_GHKQ_2265_MONOMER

26. Acetyl-CoA:acetyl-CoA C-acetyltransferase, EC 2.3.1.16, 2.3.1.9
   CoA + acetoacetyl-CoA(4-) <=> 2 acetyl-CoA(4-)  (intracellular)
   Genes: Sden_1943

27. (3R)-3-Hydroxybutanoyl-CoA hydro-lyase, EC 1.1.1.36, 4.2.1.55
   H2O + crotonoyl-CoA(4-) <=> (R)-3-hydroxybutanoyl-CoA(4-)  (intracellular)
   Genes: MetaCyc_GHKQ_2013_MONOMER

Genes: Sden_1666, Sden_3377, MetaCyc_GHKQ_1726_MONOMER, MetaCyc_GHKQ_3490_MONOMER, Sden_2189, MetaCyc_GHKQ_2265_MONOMER, Sden_0826, MetaCyc_GHKQ_858_MONOMER, Sden_1943, Sden_3032, Sden_3454, Sden_2695, MetaCyc_GHKQ_3141_MONOMER, MetaCyc_GHKQ_3573_MONOMER, Sden_0404, Sden_0631, Sden_1142, Sden_2881, Sden_0833, MetaCyc_GHKQ_654_MONOMER, MetaCyc_GHKQ_1177_MONOMER, Sden_0217, Sden_1245, MetaCyc_GHKQ_223_MONOMER, MetaCyc_GHKQ_1287_MONOMER, Sden_2076, Sden_1246, Sden_1549, MetaCyc_GHKQ_1606_MONOMER, Sden_2289, MetaCyc_GHKQ_2365_MONOMER, Sden_0268, Sden_1950, Sden_2300, MetaCyc_GHKQ_281_MONOMER, MetaCyc_GHKQ_2023_MONOMER, Sden_0834, MetaCyc_GHKQ_865_MONOMER, Sden_3046, MetaCyc_GHKQ_1432_MONOMER, MetaCyc_GHKQ_2013_MONOMER